type I lipoteichoic acid biosynthesis (S. aureus) in an organism or community that the file does not name
Subsystem of filtered-Reactions.tbl (DriesClose/Validation-PaRMMoSaHN), a genome-scale metabolic model of an organism or community that the file does not name. It holds 44 reactions and 4 genes.

1. UTP:alpha-D-glucose-1-phosphate uridylyltransferase (rxn00213_c0), EC 2.7.7.64, 2.7.7.9
   UTP + Glucose-1-phosphate <-> PPi + UDP-glucose  (cytosol)
   Genes: KDHFCO_05835

2. ATP:1,2-diacylglycerol 3-phosphotransferase (rxn06139_c0), EC 2.7.1.107
   ATP + 1,2-Diacyl-sn-glycerol <-> ADP + 1,2-diacyl-sn-glycerol 3-phosphate  (cytosol)
   Genes: KDHFCO_02315

3. CTP:phosphatidate cytidyltransferase (rxn06043_c0), EC 2.7.7.41
   CTP + 1,2-diacyl-sn-glycerol 3-phosphate <-> PPi + H+ + CDP-diacylglycerol  (cytosol)
   Genes: KDHFCO_12530

4. CDPdiacylglycerol:sn-glycerol-3-phosphate 3-phosphatidyltransferase (rxn06045_c0), EC 2.7.8.5
   Glycerol-3-phosphate + CDP-diacylglycerol <-> CMP + Phosphatidylglycerophosphate  (cytosol)
   Genes: KDHFCO_11555

5. diacylglycerol kinase (n-C12:0) (rxn08294_c0), EC 2.7.1.107
   ATP + 1,2-Diacyl-sn-glycerol didodecanoyl -> ADP + 1,2-didodecanoyl-sn-glycerol 3-phosphate  (cytosol)
   Genes: KDHFCO_02315

6. CDP-diacylglycerol synthetase (n-C12:0) (rxn08306_c0), EC 2.7.7.41
   CTP + 1,2-didodecanoyl-sn-glycerol 3-phosphate -> PPi + H+ + CDP-1,2-didodecanoylglycerol  (cytosol)
   Genes: KDHFCO_12530

7. Phosphatidylglycerol synthase (n-C12:0) (rxn09108_c0), EC 2.7.8.5
   Glycerol-3-phosphate + CDP-1,2-didodecanoylglycerol -> CMP + Phosphatidylglycerophosphate didodecanoyl  (cytosol)
   Genes: KDHFCO_11555

8. diacylglycerol kinase (n-C14:0) (rxn08295_c0), EC 2.7.1.107
   ATP + 1,2-Diacyl-sn-glycerol ditetradecanoyl -> ADP + 1,2-ditetradecanoyl-sn-glycerol 3-phosphate  (cytosol)
   Genes: KDHFCO_02315

9. CDP-diacylglycerol synthetase (n-C14:0) (rxn08307_c0), EC 2.7.7.41
   CTP + 1,2-ditetradecanoyl-sn-glycerol 3-phosphate -> PPi + H+ + CDP-1,2-ditetradecanoylglycerol  (cytosol)
   Genes: KDHFCO_12530

10. Phosphatidylglycerol synthase (n-C14:0) (rxn09109_c0), EC 2.7.8.5
   Glycerol-3-phosphate + CDP-1,2-ditetradecanoylglycerol -> CMP + Phosphatidylglycerophosphate ditetradecanoyl  (cytosol)
   Genes: KDHFCO_11555

11. diacylglycerol kinase (n-C14:1) (rxn08296_c0), EC 2.7.1.107
   ATP + 1,2-Diacyl-sn-glycerol ditetradec-7-enoyl -> ADP + 1,2-ditetradec-7-enoyl-sn-glycerol 3-phosphate  (cytosol)
   Genes: KDHFCO_02315

12. CDP-diacylglycerol synthetase (n-C14:1) (rxn08308_c0), EC 2.7.7.41
   CTP + 1,2-ditetradec-7-enoyl-sn-glycerol 3-phosphate -> PPi + H+ + CDP-1,2-ditetradec-7-enoylglycerol  (cytosol)
   Genes: KDHFCO_12530

13. Phosphatidylglycerol synthase (n-C14:1) (rxn09110_c0), EC 2.7.8.5
   Glycerol-3-phosphate + CDP-1,2-ditetradec-7-enoylglycerol -> CMP + Phosphatidylglycerophosphate ditetradec-7-enoyl  (cytosol)
   Genes: KDHFCO_11555

14. diacylglycerol kinase (n-C16:0) (rxn08297_c0), EC 2.7.1.107
   ATP + 1,2-Diacyl-sn-glycerol dihexadecanoyl -> ADP + 1,2-dihexadecanoyl-sn-glycerol 3-phosphate  (cytosol)
   Genes: KDHFCO_02315

15. CDP-diacylglycerol synthetase (n-C16:0) (rxn08309_c0), EC 2.7.7.41
   CTP + 1,2-dihexadecanoyl-sn-glycerol 3-phosphate -> PPi + H+ + CDP-1,2-dihexadecanoylglycerol  (cytosol)
   Genes: KDHFCO_12530

16. Phosphatidylglycerol synthase (n-C16:0) (rxn09111_c0), EC 2.7.8.5
   Glycerol-3-phosphate + CDP-1,2-dihexadecanoylglycerol -> CMP + Phosphatidylglycerophosphate dihexadecanoyl  (cytosol)
   Genes: KDHFCO_11555

17. diacylglycerol kinase (n-C16:1) (rxn08298_c0), EC 2.7.1.107
   ATP + 1,2-Diacyl-sn-glycerol dihexadec-9-enoyl -> ADP + 1,2-dihexadec-9-enoyl-sn-glycerol 3-phosphate  (cytosol)
   Genes: KDHFCO_02315

18. CDP-diacylglycerol synthetase (n-C16:1) (rxn08310_c0), EC 2.7.7.41
   CTP + 1,2-dihexadec-9-enoyl-sn-glycerol 3-phosphate -> PPi + H+ + CDP-1,2-dihexadec-9-enoylglycerol  (cytosol)
   Genes: KDHFCO_12530

19. Phosphatidylglycerol synthase (n-C16:1) (rxn09112_c0), EC 2.7.8.5
   Glycerol-3-phosphate + CDP-1,2-dihexadec-9-enoylglycerol -> CMP + Phosphatidylglycerophosphate dihexadec-9-enoyl  (cytosol)
   Genes: KDHFCO_11555

20. diacylglycerol kinase (n-C18:0) (rxn08299_c0), EC 2.7.1.107
   ATP + 1,2-Diacyl-sn-glycerol dioctadecanoyl -> ADP + 1,2-dioctadecanoyl-sn-glycerol 3-phosphate  (cytosol)
   Genes: KDHFCO_02315

21. CDP-diacylglycerol synthetase (n-C18:0) (rxn08311_c0), EC 2.7.7.41
   CTP + 1,2-dioctadecanoyl-sn-glycerol 3-phosphate -> PPi + H+ + CDP-1,2-dioctadecanoylglycerol  (cytosol)
   Genes: KDHFCO_12530

22. Phosphatidylglycerol synthase (n-C18:0) (rxn09113_c0), EC 2.7.8.5
   Glycerol-3-phosphate + CDP-1,2-dioctadecanoylglycerol -> CMP + Phosphatidylglycerophosphate dioctadecanoyl  (cytosol)
   Genes: KDHFCO_11555

23. diacylglycerol kinase (n-C18:1) (rxn08300_c0), EC 2.7.1.107
   ATP + 1,2-Diacyl-sn-glycerol dioctadec-11-enoyl -> ADP + 1,2-dioctadec-11-enoyl-sn-glycerol 3-phosphate  (cytosol)
   Genes: KDHFCO_02315

24. CDP-diacylglycerol synthetase (n-C18:1) (rxn08312_c0), EC 2.7.7.41
   CTP + 1,2-dioctadec-11-enoyl-sn-glycerol 3-phosphate -> PPi + H+ + CDP-1,2-dioctadec-11-enoylglycerol  (cytosol)
   Genes: KDHFCO_12530

25. Phosphatidylglycerol synthase (n-C18:1) (rxn09114_c0), EC 2.7.8.5
   Glycerol-3-phosphate + CDP-1,2-dioctadec-11-enoylglycerol -> CMP + Phosphatidylglycerophosphate dioctadec-11-enoyl  (cytosol)
   Genes: KDHFCO_11555

26. isoheptadecanoyl-Diacylglycerol kinase (rxn10253_c0), EC 2.7.1.107
   ATP + 1,2-Diisoheptadecanoyl-sn-glycerol -> ADP + 1,2-diisoheptadecanoyl-sn-glycerol 3-phosphate  (cytosol)
   Genes: KDHFCO_02315

27. isoheptadecanoyl-phosphatidate cytidylyltransferase (rxn10220_c0), EC 2.7.7.41
   CTP + 1,2-diisoheptadecanoyl-sn-glycerol 3-phosphate <-> PPi + H+ + CDP-1,2-diisoheptadecanoylglycerol  (cytosol)
   Genes: KDHFCO_12530

28. isoheptadecanoyl-CDPdiacylglycerol:sn-glycerol-3-phosphate 3-phosphatidyltransferase (rxn10259_c0), EC 2.7.8.5
   Glycerol-3-phosphate + CDP-1,2-diisoheptadecanoylglycerol <-> CMP + Diisoheptadecanoylphosphatidylglycerophosphate  (cytosol)
   Genes: KDHFCO_11555

29. anteisoheptadecanoyl-Diacylglycerol kinase (rxn10254_c0), EC 2.7.1.107
   ATP + 1,2-Dianteisoheptadecanoyl-sn-glycerol -> ADP + 1,2-dianteisoheptadecanoyl-sn-glycerol 3-phosphate  (cytosol)
   Genes: KDHFCO_02315

30. anteisoheptadecanoyl-phosphatidate cytidylyltransferase (rxn10221_c0), EC 2.7.7.41
   CTP + 1,2-dianteisoheptadecanoyl-sn-glycerol 3-phosphate <-> PPi + H+ + CDP-1,2-dianteisoheptadecanoylglycerol  (cytosol)
   Genes: KDHFCO_12530

31. anteisoheptadecanoyl-CDPdiacylglycerol:sn-glycerol-3-phosphate 3-phosphatidyltransferase (rxn10260_c0), EC 2.7.8.5
   Glycerol-3-phosphate + CDP-1,2-dianteisoheptadecanoylglycerol <-> CMP + Dianteisoheptadecanoylphosphatidylglycerophosphate  (cytosol)
   Genes: KDHFCO_11555

32. isotetradecanoyl-Diacylglycerol kinase (rxn10255_c0), EC 2.7.1.107
   ATP + 1,2-Diisotetradecanoyl-sn-glycerol -> ADP + 1,2-diisotetradecanoyl-sn-glycerol 3-phosphate  (cytosol)
   Genes: KDHFCO_02315

33. isotetradecanoyl-phosphatidate cytidylyltransferase (rxn10222_c0), EC 2.7.7.41
   CTP + 1,2-diisotetradecanoyl-sn-glycerol 3-phosphate <-> PPi + H+ + CDP-1,2-diisotetradecanoylglycerol  (cytosol)
   Genes: KDHFCO_12530

34. isotetradecanoyl-CDPdiacylglycerol:sn-glycerol-3-phosphate 3-phosphatidyltransferase (rxn10261_c0), EC 2.7.8.5
   Glycerol-3-phosphate + CDP-1,2-diisotetradecanoylglycerol <-> CMP + Diisotetradecanoylphosphatidylglycerophosphate  (cytosol)
   Genes: KDHFCO_11555

35. isopentadecanoyl-Diacylglycerol kinase (rxn10256_c0), EC 2.7.1.107
   ATP + 1,2-Diisopentadecanoyl-sn-glycerol -> ADP + 1,2-diisopentadecanoyl-sn-glycerol 3-phosphate  (cytosol)
   Genes: KDHFCO_02315

36. isopentadecanoyl-phosphatidate cytidylyltransferase (rxn10223_c0), EC 2.7.7.41
   CTP + 1,2-diisopentadecanoyl-sn-glycerol 3-phosphate <-> PPi + H+ + CDP-1,2-diisopentadecanoylglycerol  (cytosol)
   Genes: KDHFCO_12530

37. isopentadecanoyl-CDPdiacylglycerol:sn-glycerol-3-phosphate 3-phosphatidyltransferase (rxn10262_c0), EC 2.7.8.5
   Glycerol-3-phosphate + CDP-1,2-diisopentadecanoylglycerol <-> CMP + Diisopentadecanoylphosphatidylglycerophosphate  (cytosol)
   Genes: KDHFCO_11555

38. anteisopentadecanoyl-Diacylglycerol kinase (rxn10257_c0), EC 2.7.1.107
   ATP + 1,2-Dianteisopentadecanoyl-sn-glycerol -> ADP + 1,2-dianteisopentadecanoyl-sn-glycerol 3-phosphate  (cytosol)
   Genes: KDHFCO_02315

39. anteisopentadecanoyl-phosphatidate cytidylyltransferase (rxn10224_c0), EC 2.7.7.41
   CTP + 1,2-dianteisopentadecanoyl-sn-glycerol 3-phosphate <-> PPi + H+ + CDP-1,2-dianteisopentadecanoylglycerol  (cytosol)
   Genes: KDHFCO_12530

40. anteisopentadecanoyl-CDPdiacylglycerol:sn-glycerol-3-phosphate 3-phosphatidyltransferase (rxn10263_c0), EC 2.7.8.5
   Glycerol-3-phosphate + CDP-1,2-dianteisopentadecanoylglycerol <-> CMP + Dianteisopentadecanoylphosphatidylglycerophosphate  (cytosol)
   Genes: KDHFCO_11555

41. isohexadecanoyl-Diacylglycerol kinase (rxn10258_c0), EC 2.7.1.107
   ATP + 1,2-Diisohexadecanoyl-sn-glycerol -> ADP + 1,2-diisohexadecanoyl-sn-glycerol 3-phosphate  (cytosol)
   Genes: KDHFCO_02315

42. isohexadecanoyl-phosphatidate cytidylyltransferase (rxn10225_c0), EC 2.7.7.41
   CTP + 1,2-diisohexadecanoyl-sn-glycerol 3-phosphate <-> PPi + H+ + CDP-1,2-diisohexadecanoylglycerol  (cytosol)
   Genes: KDHFCO_12530

43. isohexadecanoyl-CDPdiacylglycerol:sn-glycerol-3-phosphate 3-phosphatidyltransferase (rxn10264_c0), EC 2.7.8.5
   Glycerol-3-phosphate + CDP-1,2-diisohexadecanoylglycerol <-> CMP + Diisohexadecanoylphosphatidylglycerophosphate  (cytosol)
   Genes: KDHFCO_11555

44. CDP-2-O-(3'-hydroxy)geranyl-3-O-geranyl-sn-glycerol synthase (rxn10457_c0), EC 2.7.7.41
   CTP + 2-O-(3’-hydroxy)geranyl-3-O-geranyl-sn-glycerol -> PPi + CDP-2-O-(3’-hydroxy)geranyl-3-O-geranyl-sn-glycerol  (cytosol)
   Genes: KDHFCO_12530